One subsystem of Path2Models BMID000000142110, a genome-scale metabolic model of Aggregatibacter actinomycetemcomitans D7S-1: 19 reactions and 18 genes.
The model assigns no subsystems; reactions are grouped by the KEGG pathway of their KEGG reaction, so a group may be only a fragment of its pathway. Arrows are two-way because the pipeline did not curate directions.

reaction | equation | compartment | EC | gene rule | PMID
ATP:L-aspartate 4-phosphotransferase | ATP + L-aspartate(1-) <=> 4-phosphonato-L-aspartic acid(2-) + ADP | intracellular | 2.7.2.4 | D7S_02004 | -
L-Aspartate-4-semialdehyde:NADP+ oxidoreductase (phosphorylating) | H(+) + 4-phosphonato-L-aspartic acid(2-) + NADPH <=> L-aspartate 4-semialdehyde + NADP(+) + phosphate | intracellular | 1.2.1.11 | D7S_01364 | -
L-Homoserine:NAD+ oxidoreductase | H(+) + NADH(2-) + L-aspartate 4-semialdehyde <=> L-homoserine zwitterion + NAD(+) | intracellular | 1.1.1.3 | D7S_02004 | -
ATP:L-homoserine O-phosphotransferase | H(+) + O-phosphonato-L-homoserine(2-) + ADP <=> ATP + L-homoserine zwitterion | intracellular | 2.7.1.39 | D7S_02003 | -
L-homoserine:NADP+ oxidoreductase | H(+) + L-aspartate 4-semialdehyde + NADPH <=> L-homoserine zwitterion + NADP(+) | intracellular | 1.1.1.3 | D7S_02004 | -
3-Phospho-D-glycerate:NAD+ 2-oxidoreductase | H(+) + NADH(2-) + 3-phospho-hydroxypyruvate <=> 3-phospho-D-glycerate + NAD(+) | intracellular | 1.1.1.95 | D7S_01862 | -
2-Phospho-D-glycerate 2,3-phosphomutase | 3-phospho-D-glycerate <=> 2-phospho-D-glycerate | intracellular | 5.4.2.1, 5.4.2.4 | D7S_00967 or D7S_01628 or D7S_02354 | -
ATP:(R)-glycerate 3-phosphotransferase | H(+) + 3-phospho-D-glycerate + ADP <=> D-glycerate + ATP | intracellular | 2.7.1.31 | D7S_01734 | -
dihydrolipoylprotein:NAD+ oxidoreductase | H(+) + NADH(2-) + lipoylprotein <=> dihydrolipoylprotein + NAD(+) | intracellular | 1.8.1.4 | D7S_00311 | -
S-aminomethyldihydrolipoylprotein:(6S)-tetrahydrofolate aminomethyltransferase (ammonia-forming) | NH4(+) + dihydrolipoylprotein + (6R)-5,10-methylenetetrahydrofolate <=> (6S)-5,6,7,8-tetrahydrofolate + S(8)-aminomethyldihydrolipoylprotein | intracellular | 2.1.2.10 | D7S_00607 | -
5,10-Methylenetetrahydrofolate:glycine hydroxymethyltransferase | (6R)-5,10-methylenetetrahydrofolate + H2O + glycine <=> L-serine + (6S)-5,6,7,8-tetrahydrofolate | intracellular | 2.1.2.1 | D7S_00607 | -
O-phospho-L-serine phosphohydrolase | H2O + O-phospho-L-serine <=> L-serine + phosphate | intracellular | 3.1.3.2, 3.1.3.26, 3.1.3.3, 3.1.3.8 | D7S_01847 | -
L-serine ammonia-lyase | NH4(+) + pyruvate <=> L-serine | intracellular | 4.2.1.13, 4.3.1.15, 4.3.1.17, 4.3.1.19 | D7S_01894 | -
CDP-diacylglycerol:L-serine 3-phosphatidyltransferase | H(+) + CMP + 3-sn-phosphatidyl-L-serine <=> a CDP-diacylglycerol + L-serine | intracellular | 2.7.8.8 | D7S_00865 | -
L-serine hydro-lyase [adding 1-C-(indol-3-yl)glycerol 3-phosphate; L-tryptophan and glyceraldehyde-3-phosphate-forming] | H2O + D-glyceraldehyde 3-phosphate + L-tryptophan zwitterion <=> L-serine + (1S,2R)-1-C-(indol-3-yl)glycerol 3-phosphate(2-) | intracellular | 4.2.1.20 | D7S_00024 or D7S_00025 | -
L-Serine:glyoxylate aminotransferase | L-serine + glyoxylate <=> glycine + 3-hydroxypyruvate | intracellular | 2.6.1.45 | D7S_00607 | -
3-Phosphoserine:2-oxoglutarate aminotransferase | 2-oxoglutarate + O-phospho-L-serine <=> 3-phospho-hydroxypyruvate + L-glutamate | intracellular | 2.6.1.52 | D7S_00500 | -
O-phospho-L-homoserine phosphate-lyase (adding water;L-threonine-forming) | O-phosphonato-L-homoserine(2-) + H2O <=> L-threonine zwitterion + phosphate | intracellular | 4.2.3.1, 4.2.99.2 | D7S_02001 | -
Trimethylaminoacetate:L-homosysteine S-methyltransferase | homocysteine zwitterion + betaine <=> N,N-dimethylglycine zwitterion + L-methionine zwitterion | intracellular | 2.1.1.5 | D7S_00180 | -

Genes: D7S_00967, D7S_01628, D7S_02354, D7S_01734, D7S_01862, D7S_02004, D7S_00500, D7S_01847, D7S_00607, D7S_02001, D7S_01364, D7S_01894, D7S_02003, D7S_00311, D7S_00865, D7S_00024, D7S_00025, D7S_00180

Subsystem: Glycine, serine and threonine metabolism